Streptomycin biosynthesis in Pyrococcus kodakaraensis (strain ATCC BAA-918 / JCM 12380 / KOD1)
Subsystem of Path2Models BMID000000140916, a genome-scale metabolic model of Pyrococcus kodakaraensis (strain ATCC BAA-918 / JCM 12380 / KOD1). It holds 4 reactions and 7 genes.
The model assigns no subsystems; reactions are grouped by the KEGG pathway of their KEGG reaction, so a group may be only a fragment of its pathway. Arrows are two-way because the pipeline did not curate directions.

1. 1D-myo-inositol-3-phosphate lyase (isomerizing) (MNXR60386_i), EC 5.5.1.4
   beta-D-glucose 6-phosphate(2-) <=> 1D-myo-inositol 3-phosphate(2-)  (intracellular)
   Genes: TK_RS11475 or MetaCyc_GH72_2330_MONOMER

2. 1D-myo-Inositol 3-phosphate phosphohydrolase (MNXR3546_i), EC 3.1.3.25
   H2O + 1D-myo-inositol 3-phosphate(2-) <=> myo-inositol + phosphate  (intracellular)
   Genes: TK_RS03895 or MetaCyc_GH72_800_MONOMER

3. dTTP:alpha-D-glucose-1-phosphate thymidylyltransferase (MNXR31449_i), EC 2.7.7.24, 2.7.7.33
   H(+) + diphosphate(3-) + dTDP-alpha-D-glucose <=> H(+) + dTTP(3-) + alpha-D-glucose 1-phosphate(2-)  (intracellular)
   Genes: TK_RS08555 or TK_RS11480

4. alpha-D-Glucose 1-phosphate 1,6-phosphomutase (MNXR53829_i), EC 5.4.2.2, 5.4.2.5
   beta-D-glucose 6-phosphate(2-) <=> alpha-D-glucose 1-phosphate(2-)  (intracellular)
   Genes: glmM